Transport in Saccharomyces cerevisiae S288C (part 24 of 43)
Subsystem of modelSCE_SOD (edkerk/pcSecYeastSpecies), a genome-scale metabolic model of Saccharomyces cerevisiae S288C. It holds 9744 reactions and 290 genes.
The model file names no subsystems; reactions are grouped by the subsystem or pathway that their identifiers have in BiGG, VMH, KEGG or MetaCyc, so a group may be only a fragment of its pathway.

- YHR091C_subunit [mitochondrion] => YHR091C_subunit [cytoplasm]. export YHR091C subunit from m, no gene assigned.
- 14 H2O [cytoplasm] + 14 ATP [cytoplasm] + YHR092C_translocate_3 [cytoplasm] => 14 H+ [cytoplasm] + 14 phosphate [cytoplasm] + 14 ADP [cytoplasm] + YHR092C [endoplasmic reticulum]. YHR092C_Post_translation_PSTA_sec_BIP_NEFS_complex, no gene assigned.
- 8 Ubiquitin_for_Transfer [cytoplasm] + YHR092C_M9_misf_G5 [endoplasmic reticulum] => 8 Ubiquitin [cytoplasm] + YHR092C_M9_misf_G6 [cytoplasm]. YHR092C_M9_Survaliancecplx formation of misfoled protein_Yos9p_Hrd1p_Hrd3p, no gene assigned.
- YHR092C_M9_misf_G6 [cytoplasm] => 2 N-acetyl-alpha-D-glucosamine 1-phosphate [cytoplasm] + 7 D-mannose [endoplasmic reticulum] + YHR092C_misfolding [cytoplasm]. YHR092C M9 ERAD sec Dsk2p Rad23p Png1p Uba1p complex, no gene assigned.
- YHR092C_M8_COP_coated [endoplasmic reticulum] => YHR092C_M8_COP_coated [cytoplasm]. YHR092C_M8_COPII_common_ERGLA_Sec12p_Sar1p_Sec23p_Sec24p_Erv29p COPII formation, no gene assigned.
- H2O [cytoplasm] + GTP [cytoplasm] + YHR092C_M8_COP_coated [cytoplasm] => H+ [cytoplasm] + phosphate [cytoplasm] + GDP [cytoplasm] + YHR092C_M8 [Golgi]. YHR092C_M8_COPII_common_ERGLA_Ypt1p_Uso1p_bug1p_Bet3p_Bet5p_Trs20p_Trs23p_Trs31p_Trs33p COPII fusion, no gene assigned.
- H2O [cytoplasm] + GTP [cytoplasm] + YHR092C_M8_GNG_G4_mature [Golgi] => H+ [cytoplasm] + phosphate [cytoplasm] + GDP [cytoplasm] + YHR092C_folding [cell envelope]. YHR092C M8 GNG G4 mature LDSV Arf1p Sec3p Sec5p Sec6p Sec8p Sec10p Sec15p Exo70p Exo84p Sec4p Chc1p Clc1p, no gene assigned.
- YHR092C_folding [cell envelope] => r_1134_7_complex [cytoplasm]. r_1134_7_complex_formation, no gene assigned.
- YHR092C_folding [cell envelope] => r_1139_7_complex [cytoplasm]. r_1139_7_complex_formation, no gene assigned.
- YHR092C_folding [cell envelope] => r_1166_9_complex [cytoplasm]. r_1166_9_complex_formation, no gene assigned.
- YHR092C_folding [cell envelope] => r_1707_2_fwd_complex [cytoplasm]. r_1707_2_fwd_complex_formation, no gene assigned.
- YHR092C_folding [cell envelope] => r_1707_2_rvs_complex [cytoplasm]. r_1707_2_rvs_complex_formation, no gene assigned.
- YHR092C_folding [cell envelope] => r_1719_fwd_complex [cytoplasm]. r_1719_fwd_complex_formation, no gene assigned.
- YHR092C_folding [cell envelope] => r_1719_rvs_complex [cytoplasm]. r_1719_rvs_complex_formation, no gene assigned.
- YHR092C_folding [cell envelope] => r_1877_2_fwd_complex [cytoplasm]. r_1877_2_fwd_complex_formation, no gene assigned.
- YHR092C_folding [cell envelope] => r_1877_2_rvs_complex [cytoplasm]. r_1877_2_rvs_complex_formation, no gene assigned.
- YHR092C_folding [cell envelope] => r_1910_7_fwd_complex [cytoplasm]. r_1910_7_fwd_complex_formation, no gene assigned.
- YHR092C_folding [cell envelope] => r_1910_7_rvs_complex [cytoplasm]. r_1910_7_rvs_complex_formation, no gene assigned.
- YHR092C_folding [cell envelope] => r_2041_2_complex [cytoplasm]. r_2041_2_complex_formation, no gene assigned.
- YHR092C_folding [cell envelope] => r_4395_7_fwd_complex [cytoplasm]. r_4395_7_fwd_complex_formation, no gene assigned.
- YHR092C_folding [cell envelope] => r_4395_7_rvs_complex [cytoplasm]. r_4395_7_rvs_complex_formation, no gene assigned.
- YHR092C_folding [cell envelope] => r_4468_2_fwd_complex [cytoplasm]. r_4468_2_fwd_complex_formation, no gene assigned.
- YHR092C_folding [cell envelope] => r_4468_2_rvs_complex [cytoplasm]. r_4468_2_rvs_complex_formation, no gene assigned.
- 14 H2O [cytoplasm] + 14 ATP [cytoplasm] + YHR094C_translocate_3 [cytoplasm] => 14 H+ [cytoplasm] + 14 phosphate [cytoplasm] + 14 ADP [cytoplasm] + YHR094C [endoplasmic reticulum]. YHR094C_Post_translation_PSTA_sec_BIP_NEFS_complex, no gene assigned.
- 8 Ubiquitin_for_Transfer [cytoplasm] + YHR094C_M9_misf_G5 [endoplasmic reticulum] => 8 Ubiquitin [cytoplasm] + YHR094C_M9_misf_G6 [cytoplasm]. YHR094C_M9_Survaliancecplx formation of misfoled protein_Yos9p_Hrd1p_Hrd3p, no gene assigned.
- YHR094C_M9_misf_G6 [cytoplasm] => 2 N-acetyl-alpha-D-glucosamine 1-phosphate [cytoplasm] + 7 D-mannose [endoplasmic reticulum] + YHR094C_misfolding [cytoplasm]. YHR094C M9 ERAD sec Dsk2p Rad23p Png1p Uba1p complex, no gene assigned.
- YHR094C_M8_COP_coated [endoplasmic reticulum] => YHR094C_M8_COP_coated [cytoplasm]. YHR094C_M8_COPII_common_ERGLA_Sec12p_Sar1p_Sec23p_Sec24p_Erv29p COPII formation, no gene assigned.
- H2O [cytoplasm] + GTP [cytoplasm] + YHR094C_M8_COP_coated [cytoplasm] => H+ [cytoplasm] + phosphate [cytoplasm] + GDP [cytoplasm] + YHR094C_M8 [Golgi]. YHR094C_M8_COPII_common_ERGLA_Ypt1p_Uso1p_bug1p_Bet3p_Bet5p_Trs20p_Trs23p_Trs31p_Trs33p COPII fusion, no gene assigned.
- H2O [cytoplasm] + GTP [cytoplasm] + YHR094C_M8_GNG_G4_mature [Golgi] => H+ [cytoplasm] + phosphate [cytoplasm] + GDP [cytoplasm] + YHR094C_folding [cell envelope]. YHR094C M8 GNG G4 mature LDSV Arf1p Sec3p Sec5p Sec6p Sec8p Sec10p Sec15p Exo70p Exo84p Sec4p Chc1p Clc1p, no gene assigned.
- YHR094C_folding [cell envelope] => r_1134_8_complex [cytoplasm]. r_1134_8_complex_formation, no gene assigned.
- YHR094C_folding [cell envelope] => r_1139_8_complex [cytoplasm]. r_1139_8_complex_formation, no gene assigned.
- YHR094C_folding [cell envelope] => r_1166_10_complex [cytoplasm]. r_1166_10_complex_formation, no gene assigned.
- YHR094C_folding [cell envelope] => r_1910_8_fwd_complex [cytoplasm]. r_1910_8_fwd_complex_formation, no gene assigned.
- YHR094C_folding [cell envelope] => r_1910_8_rvs_complex [cytoplasm]. r_1910_8_rvs_complex_formation, no gene assigned.
- YHR094C_folding [cell envelope] => r_4395_8_fwd_complex [cytoplasm]. r_4395_8_fwd_complex_formation, no gene assigned.
- YHR094C_folding [cell envelope] => r_4395_8_rvs_complex [cytoplasm]. r_4395_8_rvs_complex_formation, no gene assigned.
- 15 H2O [cytoplasm] + 15 ATP [cytoplasm] + YHR096C_translocate_3 [cytoplasm] => 15 H+ [cytoplasm] + 15 phosphate [cytoplasm] + 15 ADP [cytoplasm] + YHR096C [endoplasmic reticulum]. YHR096C_Post_translation_PSTA_sec_BIP_NEFS_complex, no gene assigned.
- 8 Ubiquitin_for_Transfer [cytoplasm] + YHR096C_M9_misf_G5 [endoplasmic reticulum] => 8 Ubiquitin [cytoplasm] + YHR096C_M9_misf_G6 [cytoplasm]. YHR096C_M9_Survaliancecplx formation of misfoled protein_Yos9p_Hrd1p_Hrd3p, no gene assigned.
- YHR096C_M9_misf_G6 [cytoplasm] => 4 N-acetyl-alpha-D-glucosamine 1-phosphate [cytoplasm] + 14 D-mannose [endoplasmic reticulum] + YHR096C_misfolding [cytoplasm]. YHR096C M9 ERAD sec Dsk2p Rad23p Png1p Uba1p complex, no gene assigned.
- YHR096C_M8_COP_coated [endoplasmic reticulum] => YHR096C_M8_COP_coated [cytoplasm]. YHR096C_M8_COPII_common_ERGLA_Sec12p_Sar1p_Sec23p_Sec24p_Erv29p COPII formation, no gene assigned.
- H2O [cytoplasm] + GTP [cytoplasm] + YHR096C_M8_COP_coated [cytoplasm] => H+ [cytoplasm] + phosphate [cytoplasm] + GDP [cytoplasm] + YHR096C_M8 [Golgi]. YHR096C_M8_COPII_common_ERGLA_Ypt1p_Uso1p_bug1p_Bet3p_Bet5p_Trs20p_Trs23p_Trs31p_Trs33p COPII fusion, no gene assigned.
- H2O [cytoplasm] + GTP [cytoplasm] + YHR096C_M8_GNG_G4_mature [Golgi] => H+ [cytoplasm] + phosphate [cytoplasm] + GDP [cytoplasm] + YHR096C_folding [cell envelope]. YHR096C M8 GNG G4 mature LDSV Arf1p Sec3p Sec5p Sec6p Sec8p Sec10p Sec15p Exo70p Exo84p Sec4p Chc1p Clc1p, no gene assigned.
- YHR096C_folding [cell envelope] => r_1134_9_complex [cytoplasm]. r_1134_9_complex_formation, no gene assigned.
- YHR096C_folding [cell envelope] => r_1139_9_complex [cytoplasm]. r_1139_9_complex_formation, no gene assigned.
- YHR096C_folding [cell envelope] => r_1166_11_complex [cytoplasm]. r_1166_11_complex_formation, no gene assigned.
- YHR096C_folding [cell envelope] => r_1910_9_fwd_complex [cytoplasm]. r_1910_9_fwd_complex_formation, no gene assigned.
- YHR096C_folding [cell envelope] => r_1910_9_rvs_complex [cytoplasm]. r_1910_9_rvs_complex_formation, no gene assigned.
- YHR096C_folding [cell envelope] => r_4395_9_fwd_complex [cytoplasm]. r_4395_9_fwd_complex_formation, no gene assigned.
- YHR096C_folding [cell envelope] => r_4395_9_rvs_complex [cytoplasm]. r_4395_9_rvs_complex_formation, no gene assigned.
- YHR100C_peptide [cytoplasm] => YHR100C_peptide [mitochondrion]. Importing YHR100C into m, no gene assigned.
- YHR100C_subunit [mitochondrion] => YHR100C_subunit [cytoplasm]. export YHR100C subunit from m, no gene assigned.
- 9 H2O [cytoplasm] + 9 ATP [cytoplasm] + YHR106W_translocate_3 [cytoplasm] => 9 H+ [cytoplasm] + 9 phosphate [cytoplasm] + 9 ADP [cytoplasm] + YHR106W [endoplasmic reticulum]. YHR106W_Post_translation_PSTA_sec_BIP_NEFS_complex, no gene assigned.
- 8 Ubiquitin_for_Transfer [cytoplasm] + YHR106W_DSB_misf_G5 [endoplasmic reticulum] => 8 Ubiquitin [cytoplasm] + YHR106W_DSB_misf_G6 [cytoplasm]. YHR106W_DSB_Survaliancecplx formation of misfoled protein_Yos9p_Hrd1p_Hrd3p, no gene assigned.
- YHR106W_DSB_COP_coated [endoplasmic reticulum] => YHR106W_DSB_COP_coated [cytoplasm]. YHR106W_DSB_COPII_common_ERGLA_Sec12p_Sar1p_Sec23p_Sec24p_Erv29p COPII formation, no gene assigned.
- H2O [cytoplasm] + GTP [cytoplasm] + YHR106W_DSB_COP_coated [cytoplasm] => H+ [cytoplasm] + phosphate [cytoplasm] + GDP [cytoplasm] + YHR106W_DSB [Golgi]. YHR106W_DSB_COPII_common_ERGLA_Ypt1p_Uso1p_bug1p_Bet3p_Bet5p_Trs20p_Trs23p_Trs31p_Trs33p COPII fusion, no gene assigned.
- YHR106W_DSB_mature [Golgi] => YHR106W_folding [mitochondrion]. YHR106W DSB mature transportFromGolgiToOthercompartment, no gene assigned.
- YHR119W_peptide [cytoplasm] => YHR119W_peptide [nucleus]. Importing YHR119W into n, no gene assigned.
- YHR119W_subunit [nucleus] => YHR119W_subunit [cytoplasm]. export YHR119W subunit from n, no gene assigned.
- 10 H2O [cytoplasm] + 10 ATP [cytoplasm] + YHR123W_translocate_3 [cytoplasm] => 10 H+ [cytoplasm] + 10 phosphate [cytoplasm] + 10 ADP [cytoplasm] + YHR123W [endoplasmic reticulum]. YHR123W_Post_translation_PSTA_sec_BIP_NEFS_complex, no gene assigned.
- 8 Ubiquitin_for_Transfer [cytoplasm] + YHR123W_misf_G5 [endoplasmic reticulum] => 8 Ubiquitin [cytoplasm] + YHR123W_misf_G6 [cytoplasm]. YHR123W_Survaliancecplx formation of misfoled protein_Yos9p_Hrd1p_Hrd3p, no gene assigned.
- YHR123W_COP_coated [endoplasmic reticulum] => YHR123W_COP_coated [cytoplasm]. YHR123W_COPII_common_ERGLA_Sec12p_Sar1p_Sec23p_Sec24p_Erv29p COPII formation, no gene assigned.
- H2O [cytoplasm] + GTP [cytoplasm] + YHR123W_COP_coated [cytoplasm] => H+ [cytoplasm] + phosphate [cytoplasm] + GDP [cytoplasm] + YHR123W [Golgi]. YHR123W_COPII_common_ERGLA_Ypt1p_Uso1p_bug1p_Bet3p_Bet5p_Trs20p_Trs23p_Trs31p_Trs33p COPII fusion, no gene assigned.
- YHR123W_mature [Golgi] => YHR123W_folding [Golgi membrane]. YHR123W mature transportFromGolgiToOthercompartment, no gene assigned.
- YHR123W_folding [Golgi membrane] => r_2520_complex [cytoplasm]. r_2520_complex_formation, no gene assigned.
- YHR123W_folding [Golgi membrane] => r_2521_complex [cytoplasm]. r_2521_complex_formation, no gene assigned.
- YHR123W_folding [Golgi membrane] => r_2522_complex [cytoplasm]. r_2522_complex_formation, no gene assigned.
- YHR123W_folding [Golgi membrane] => r_2523_complex [cytoplasm]. r_2523_complex_formation, no gene assigned.
- YHR123W_folding [Golgi membrane] => r_2524_complex [cytoplasm]. r_2524_complex_formation, no gene assigned.
- YHR123W_folding [Golgi membrane] => r_2525_complex [cytoplasm]. r_2525_complex_formation, no gene assigned.
- YHR123W_folding [Golgi membrane] => r_2526_complex [cytoplasm]. r_2526_complex_formation, no gene assigned.
- YHR123W_folding [Golgi membrane] => r_2527_complex [cytoplasm]. r_2527_complex_formation, no gene assigned.
- YHR123W_folding [Golgi membrane] => r_2528_1_complex [cytoplasm]. r_2528_1_complex_formation, no gene assigned.
- YHR123W_folding [Golgi membrane] => r_2529_1_complex [cytoplasm]. r_2529_1_complex_formation, no gene assigned.
- YHR123W_folding [Golgi membrane] => r_2530_1_complex [cytoplasm]. r_2530_1_complex_formation, no gene assigned.
- YHR123W_folding [Golgi membrane] => r_2531_1_complex [cytoplasm]. r_2531_1_complex_formation, no gene assigned.
- YHR123W_folding [Golgi membrane] => r_2532_1_complex [cytoplasm]. r_2532_1_complex_formation, no gene assigned.
- YHR123W_folding [Golgi membrane] => r_2533_1_complex [cytoplasm]. r_2533_1_complex_formation, no gene assigned.
- YHR123W_folding [Golgi membrane] => r_2534_1_complex [cytoplasm]. r_2534_1_complex_formation, no gene assigned.
- YHR123W_folding [Golgi membrane] => r_2535_1_complex [cytoplasm]. r_2535_1_complex_formation, no gene assigned.
- YHR162W_peptide [cytoplasm] => YHR162W_peptide [mitochondrion]. Importing YHR162W into m, no gene assigned.
- YHR162W_subunit [mitochondrion] => YHR162W_subunit [cytoplasm]. export YHR162W subunit from m, no gene assigned.
- 11 H2O [cytoplasm] + 11 ATP [cytoplasm] + YHR190W_translocate_3 [cytoplasm] => 11 H+ [cytoplasm] + 11 phosphate [cytoplasm] + 11 ADP [cytoplasm] + YHR190W [endoplasmic reticulum]. YHR190W_Post_translation_PSTA_sec_BIP_NEFS_complex, no gene assigned.
- 8 Ubiquitin_for_Transfer [cytoplasm] + YHR190W_misf_G5 [endoplasmic reticulum] => 8 Ubiquitin [cytoplasm] + YHR190W_misf_G6 [cytoplasm]. YHR190W_ERADM_sec_Sbh1p_Sss1p_Ssh1p_Cdc48p_Ubx2p_Ufd1p_Npl4p_complex, no gene assigned.
- YHR190W_COP_coated [endoplasmic reticulum] => YHR190W_COP_coated [cytoplasm]. YHR190W_COPII_common_ERGLA_Sec12p_Sar1p_Sec23p_Sec24p_Erv29p COPII formation, no gene assigned.
- H2O [cytoplasm] + GTP [cytoplasm] + YHR190W_COP_coated [cytoplasm] => H+ [cytoplasm] + phosphate [cytoplasm] + GDP [cytoplasm] + YHR190W [Golgi]. YHR190W_COPII_common_ERGLA_Ypt1p_Uso1p_bug1p_Bet3p_Bet5p_Trs20p_Trs23p_Trs31p_Trs33p COPII fusion, no gene assigned.
- 2 H2O [cytoplasm] + 2 GTP [cytoplasm] + YHR190W_mature [Golgi] => 2 H+ [cytoplasm] + 2 phosphate [cytoplasm] + 2 GDP [cytoplasm] + YHR190W_mature_COPI_G1 [cytoplasm]. YHR190W mature GLER COPI formation Arf1p Gea1p Gea2p Rer1p Erd2p Cop1p Sec26p Sec27p Sec21p Ret2p Sec28p Ret3p, no gene assigned.
- YHR190W_mature_COPI_G1 [cytoplasm] => YHR190W_mature [endoplasmic reticulum]. YHR190W mature GLER COPI uncoating and fission Rer1p Ret2p Cop1p Sec27p Sec21p Bet1p, no gene assigned.
- YHR190W_mature [endoplasmic reticulum] => YHR190W_folding [endoplasmic reticulum membrane]. YHR190W_mature_GLER3_final demand, no gene assigned.
- YHR190W_folding [endoplasmic reticulum membrane] => r_1012_complex [cytoplasm]. r_1012_complex_formation, no gene assigned.
- YHR208W_peptide [cytoplasm] => YHR208W_peptide [mitochondrion]. Importing YHR208W into m, no gene assigned.
- YHR208W_subunit [mitochondrion] => YHR208W_subunit [cytoplasm]. export YHR208W subunit from m, no gene assigned.
- H2O [cytoplasm] + YHR215W_translocate_3 [cytoplasm] => YHR215W [endoplasmic reticulum] + YHR215W_sp [endoplasmic reticulum]. YHR215W Signal peptidase, no gene assigned.
- YHR215W_sp [endoplasmic reticulum] => YHR215W_sp [cytoplasm]. YHR215W_export sp to cytosol, no gene assigned.
- 8 Ubiquitin_for_Transfer [cytoplasm] + YHR215W_M9_misf_G5 [endoplasmic reticulum] => 8 Ubiquitin [cytoplasm] + YHR215W_M9_misf_G6 [cytoplasm]. YHR215W_M9_Survaliancecplx formation of misfoled protein_Yos9p_Hrd1p_Hrd3p, no gene assigned.
- YHR215W_M9_misf_G6 [cytoplasm] => 20 N-acetyl-alpha-D-glucosamine 1-phosphate [cytoplasm] + 70 D-mannose [endoplasmic reticulum] + YHR215W_misfolding [cytoplasm]. YHR215W M9 ERAD sec Dsk2p Rad23p Png1p Uba1p complex, no gene assigned.
- YHR215W_M8_COP_coated [endoplasmic reticulum] => YHR215W_M8_COP_coated [cytoplasm]. YHR215W_M8_COPII_common_ERGLA_Sec12p_Sar1p_Sec23p_Sec24p_Erv29p COPII formation, no gene assigned.
- H2O [cytoplasm] + GTP [cytoplasm] + YHR215W_M8_COP_coated [cytoplasm] => H+ [cytoplasm] + phosphate [cytoplasm] + GDP [cytoplasm] + YHR215W_M8 [Golgi]. YHR215W_M8_COPII_common_ERGLA_Ypt1p_Uso1p_bug1p_Bet3p_Bet5p_Trs20p_Trs23p_Trs31p_Trs33p COPII fusion, no gene assigned.
- H2O [cytoplasm] + GTP [cytoplasm] + YHR215W_M8_GNG_G4_mature [Golgi] => H+ [cytoplasm] + phosphate [cytoplasm] + GDP [cytoplasm] + YHR215W_folding [cell envelope]. YHR215W M8 GNG G4 mature LDSV Arf1p Sec3p Sec5p Sec6p Sec8p Sec10p Sec15p Exo70p Exo84p Sec4p Chc1p Clc1p, no gene assigned.
- YHR215W_folding [cell envelope] => r_0116_4_complex [cytoplasm]. r_0116_4_complex_formation, no gene assigned.
- YIL006W_peptide [cytoplasm] => YIL006W_peptide [mitochondrion]. Importing YIL006W into m, no gene assigned.
- YIL006W_subunit [mitochondrion] => YIL006W_subunit [cytoplasm]. export YIL006W subunit from m, no gene assigned.
- 17 H2O [cytoplasm] + 17 ATP [cytoplasm] + YIL009W_translocate_3 [cytoplasm] => 17 H+ [cytoplasm] + 17 phosphate [cytoplasm] + 17 ADP [cytoplasm] + YIL009W [endoplasmic reticulum]. YIL009W_Post_translation_PSTA_sec_BIP_NEFS_complex, no gene assigned.
- 8 Ubiquitin_for_Transfer [cytoplasm] + YIL009W_misf_G5 [endoplasmic reticulum] => 8 Ubiquitin [cytoplasm] + YIL009W_misf_G6 [cytoplasm]. YIL009W_Survaliancecplx formation of misfoled protein_Yos9p_Hrd1p_Hrd3p, no gene assigned.
- YIL009W_COP_coated [endoplasmic reticulum] => YIL009W_COP_coated [cytoplasm]. YIL009W_COPII_common_ERGLA_Sec12p_Sar1p_Sec23p_Sec24p_Erv29p COPII formation, no gene assigned.
- H2O [cytoplasm] + GTP [cytoplasm] + YIL009W_COP_coated [cytoplasm] => H+ [cytoplasm] + phosphate [cytoplasm] + GDP [cytoplasm] + YIL009W [Golgi]. YIL009W_COPII_common_ERGLA_Ypt1p_Uso1p_bug1p_Bet3p_Bet5p_Trs20p_Trs23p_Trs31p_Trs33p COPII fusion, no gene assigned.
- H2O [cytoplasm] + GTP [cytoplasm] + YIL009W_mature [Golgi] => H+ [cytoplasm] + phosphate [cytoplasm] + GDP [cytoplasm] + YIL009W_folding [cell envelope]. YIL009W mature LDSV Arf1p Sec3p Sec5p Sec6p Sec8p Sec10p Sec15p Exo70p Exo84p Sec4p Chc1p Clc1p, no gene assigned.
- YIL009W_folding [cell envelope] => r_2209_fwd_complex [cytoplasm]. r_2209_fwd_complex_formation, no gene assigned.
- YIL009W_folding [cell envelope] => r_2209_rvs_complex [cytoplasm]. r_2209_rvs_complex_formation, no gene assigned.
- YIL009W_folding [cell envelope] => r_2210_fwd_complex [cytoplasm]. r_2210_fwd_complex_formation, no gene assigned.
- YIL009W_folding [cell envelope] => r_2210_rvs_complex [cytoplasm]. r_2210_rvs_complex_formation, no gene assigned.
- YIL009W_folding [cell envelope] => r_2211_fwd_complex [cytoplasm]. r_2211_fwd_complex_formation, no gene assigned.
- YIL009W_folding [cell envelope] => r_2211_rvs_complex [cytoplasm]. r_2211_rvs_complex_formation, no gene assigned.
- YIL009W_folding [cell envelope] => r_2212_fwd_complex [cytoplasm]. r_2212_fwd_complex_formation, no gene assigned.
- YIL009W_folding [cell envelope] => r_2212_rvs_complex [cytoplasm]. r_2212_rvs_complex_formation, no gene assigned.
- 5 H2O [cytoplasm] + 5 ATP [cytoplasm] + YIL010W_translocate_3 [cytoplasm] => 5 H+ [cytoplasm] + 5 phosphate [cytoplasm] + 5 ADP [cytoplasm] + YIL010W [endoplasmic reticulum]. YIL010W_Post_translation_PSTA_sec_BIP_NEFS_complex, no gene assigned.
- 8 Ubiquitin_for_Transfer [cytoplasm] + YIL010W_DSB_misf_G5 [endoplasmic reticulum] => 8 Ubiquitin [cytoplasm] + YIL010W_DSB_misf_G6 [cytoplasm]. YIL010W_DSB_Survaliancecplx formation of misfoled protein_Yos9p_Hrd1p_Hrd3p, no gene assigned.
- YIL010W_DSB_COP_coated [endoplasmic reticulum] => YIL010W_DSB_COP_coated [cytoplasm]. YIL010W_DSB_COPII_common_ERGLA_Sec12p_Sar1p_Sec23p_Sec24p_Erv29p COPII formation, no gene assigned.
- H2O [cytoplasm] + GTP [cytoplasm] + YIL010W_DSB_COP_coated [cytoplasm] => H+ [cytoplasm] + phosphate [cytoplasm] + GDP [cytoplasm] + YIL010W_DSB [Golgi]. YIL010W_DSB_COPII_common_ERGLA_Ypt1p_Uso1p_bug1p_Bet3p_Bet5p_Trs20p_Trs23p_Trs31p_Trs33p COPII fusion, no gene assigned.
- YIL010W_DSB_mature [Golgi] => YIL010W_folding [nucleus]. YIL010W DSB mature transportFromGolgiToOthercompartment, no gene assigned.
- YLR043C_folding [Golgi membrane] + YIL010W_folding [nucleus] => r_1037_2_complex [cytoplasm]. r_1037_2_complex_formation, no gene assigned.
- 35 H2O [cytoplasm] + 35 ATP [cytoplasm] + YIL013C_translocate_3 [cytoplasm] => 35 H+ [cytoplasm] + 35 phosphate [cytoplasm] + 35 ADP [cytoplasm] + YIL013C [endoplasmic reticulum]. YIL013C_Post_translation_PSTA_sec_BIP_NEFS_complex, no gene assigned.
- 8 Ubiquitin_for_Transfer [cytoplasm] + YIL013C_M9_misf_G5 [endoplasmic reticulum] => 8 Ubiquitin [cytoplasm] + YIL013C_M9_misf_G6 [cytoplasm]. YIL013C_M9_Survaliancecplx formation of misfoled protein_Yos9p_Hrd1p_Hrd3p, no gene assigned.
- YIL013C_M9_misf_G6 [cytoplasm] => 8 N-acetyl-alpha-D-glucosamine 1-phosphate [cytoplasm] + 28 D-mannose [endoplasmic reticulum] + YIL013C_misfolding [cytoplasm]. YIL013C M9 ERAD sec Dsk2p Rad23p Png1p Uba1p complex, no gene assigned.
- YIL013C_M8_COP_coated [endoplasmic reticulum] => YIL013C_M8_COP_coated [cytoplasm]. YIL013C_M8_COPII_common_ERGLA_Sec12p_Sar1p_Sec23p_Sec24p_Erv29p COPII formation, no gene assigned.
- H2O [cytoplasm] + GTP [cytoplasm] + YIL013C_M8_COP_coated [cytoplasm] => H+ [cytoplasm] + phosphate [cytoplasm] + GDP [cytoplasm] + YIL013C_M8 [Golgi]. YIL013C_M8_COPII_common_ERGLA_Ypt1p_Uso1p_bug1p_Bet3p_Bet5p_Trs20p_Trs23p_Trs31p_Trs33p COPII fusion, no gene assigned.
- H2O [cytoplasm] + GTP [cytoplasm] + YIL013C_M8_GNG_G4_mature [Golgi] => H+ [cytoplasm] + phosphate [cytoplasm] + GDP [cytoplasm] + YIL013C_folding [cell envelope]. YIL013C M8 GNG G4 mature LDSV Arf1p Sec3p Sec5p Sec6p Sec8p Sec10p Sec15p Exo70p Exo84p Sec4p Chc1p Clc1p, no gene assigned.
- YIL013C_folding [cell envelope] => r_1146_1_fwd_complex [cytoplasm]. r_1146_1_fwd_complex_formation, no gene assigned.
- YIL013C_folding [cell envelope] => r_1146_1_rvs_complex [cytoplasm]. r_1146_1_rvs_complex_formation, no gene assigned.
- YIL013C_folding [cell envelope] => r_1147_1_fwd_complex [cytoplasm]. r_1147_1_fwd_complex_formation, no gene assigned.
- YIL013C_folding [cell envelope] => r_1147_1_rvs_complex [cytoplasm]. r_1147_1_rvs_complex_formation, no gene assigned.
- YIL013C_folding [cell envelope] => r_1148_1_fwd_complex [cytoplasm]. r_1148_1_fwd_complex_formation, no gene assigned.
- YIL013C_folding [cell envelope] => r_1148_1_rvs_complex [cytoplasm]. r_1148_1_rvs_complex_formation, no gene assigned.
- YIL013C_folding [cell envelope] => r_1161_1_fwd_complex [cytoplasm]. r_1161_1_fwd_complex_formation, no gene assigned.
- YIL013C_folding [cell envelope] => r_1161_1_rvs_complex [cytoplasm]. r_1161_1_rvs_complex_formation, no gene assigned.
- YIL013C_folding [cell envelope] => r_1162_1_fwd_complex [cytoplasm]. r_1162_1_fwd_complex_formation, no gene assigned.
- YIL013C_folding [cell envelope] => r_1162_1_rvs_complex [cytoplasm]. r_1162_1_rvs_complex_formation, no gene assigned.
- YIL013C_folding [cell envelope] => r_1225_1_fwd_complex [cytoplasm]. r_1225_1_fwd_complex_formation, no gene assigned.
- YIL013C_folding [cell envelope] => r_1225_1_rvs_complex [cytoplasm]. r_1225_1_rvs_complex_formation, no gene assigned.
- YIL013C_folding [cell envelope] => r_1278_1_fwd_complex [cytoplasm]. r_1278_1_fwd_complex_formation, no gene assigned.
- YIL013C_folding [cell envelope] => r_1278_1_rvs_complex [cytoplasm]. r_1278_1_rvs_complex_formation, no gene assigned.
- YIL013C_folding [cell envelope] => r_1760_1_fwd_complex [cytoplasm]. r_1760_1_fwd_complex_formation, no gene assigned.
- YIL013C_folding [cell envelope] => r_1760_1_rvs_complex [cytoplasm]. r_1760_1_rvs_complex_formation, no gene assigned.
- YIL013C_folding [cell envelope] => r_2107_1_fwd_complex [cytoplasm]. r_2107_1_fwd_complex_formation, no gene assigned.
- YIL013C_folding [cell envelope] => r_2107_1_rvs_complex [cytoplasm]. r_2107_1_rvs_complex_formation, no gene assigned.
- H2O [cytoplasm] + YIL023C_translocate_3 [cytoplasm] => YIL023C [endoplasmic reticulum] + YIL023C_sp [endoplasmic reticulum]. YIL023C Signal peptidase, no gene assigned.
- YIL023C_sp [endoplasmic reticulum] => YIL023C_sp [cytoplasm]. YIL023C_export sp to cytosol, no gene assigned.
- 8 Ubiquitin_for_Transfer [cytoplasm] + YIL023C_M9_misf_G5 [endoplasmic reticulum] => 8 Ubiquitin [cytoplasm] + YIL023C_M9_misf_G6 [cytoplasm]. YIL023C M9 ERADM sec Sbh1p Sss1p Ssh1p Cdc48p Ubx2p Ufd1p Npl4p complex, no gene assigned.
- YIL023C_M9_misf_G6 [cytoplasm] => 6 N-acetyl-alpha-D-glucosamine 1-phosphate [cytoplasm] + 21 D-mannose [endoplasmic reticulum] + YIL023C_misfolding [cytoplasm]. YIL023C M9 ERAD sec Dsk2p Rad23p Png1p Uba1p complex, no gene assigned.
- YIL023C_M8_COP_coated [endoplasmic reticulum] => YIL023C_M8_COP_coated [cytoplasm]. YIL023C_M8_COPII_common_ERGLA_Sec12p_Sar1p_Sec23p_Sec24p_Erv29p COPII formation, no gene assigned.
- H2O [cytoplasm] + GTP [cytoplasm] + YIL023C_M8_COP_coated [cytoplasm] => H+ [cytoplasm] + phosphate [cytoplasm] + GDP [cytoplasm] + YIL023C_M8 [Golgi]. YIL023C_M8_COPII_common_ERGLA_Ypt1p_Uso1p_bug1p_Bet3p_Bet5p_Trs20p_Trs23p_Trs31p_Trs33p COPII fusion, no gene assigned.
- 2 H2O [cytoplasm] + 2 GTP [cytoplasm] + YIL023C_M8_GNG_G4_mature [Golgi] => 2 H+ [cytoplasm] + 2 phosphate [cytoplasm] + 2 GDP [cytoplasm] + YIL023C_M8_GNG_G4_mature_COPI_G1 [cytoplasm]. YIL023C M8 GNG G4 mature GLER COPI formation Arf1p Gea1p Gea2p Rer1p Erd2p Cop1p Sec26p Sec27p Sec21p Ret2p Sec28p Ret3p, no gene assigned.
- YIL023C_M8_GNG_G4_mature_COPI_G1 [cytoplasm] => YIL023C_mature [endoplasmic reticulum]. YIL023C M8 GNG G4 mature GLER COPI uncoating and fission Rer1p Ret2p Cop1p Sec27p Sec21p Bet1p, no gene assigned.
- YIL023C_mature [endoplasmic reticulum] => YIL023C_folding [endoplasmic reticulum membrane]. YIL023C_M8_GNG_G4_mature_GLER3_final demand, no gene assigned.
- YIL023C_folding [endoplasmic reticulum membrane] => r_4194_fwd_complex [cytoplasm]. r_4194_fwd_complex_formation, no gene assigned.
- YIL023C_folding [endoplasmic reticulum membrane] => r_4194_rvs_complex [cytoplasm]. r_4194_rvs_complex_formation, no gene assigned.
- H2O [cytoplasm] + YIL043C_translocate_3 [cytoplasm] => YIL043C [endoplasmic reticulum] + YIL043C_sp [endoplasmic reticulum]. YIL043C Signal peptidase, no gene assigned.
- YIL043C_sp [endoplasmic reticulum] => YIL043C_sp [cytoplasm]. YIL043C_export sp to cytosol, no gene assigned.
- 8 Ubiquitin_for_Transfer [cytoplasm] + YIL043C_misf_G5 [endoplasmic reticulum] => 8 Ubiquitin [cytoplasm] + YIL043C_misf_G6 [cytoplasm]. YIL043C_ERADM_sec_Sbh1p_Sss1p_Ssh1p_Cdc48p_Ubx2p_Ufd1p_Npl4p_complex, no gene assigned.
- YIL043C_COP_coated [endoplasmic reticulum] => YIL043C_COP_coated [cytoplasm]. YIL043C_COPII_common_ERGLA_Sec12p_Sar1p_Sec23p_Sec24p_Erv29p COPII formation, no gene assigned.
- H2O [cytoplasm] + GTP [cytoplasm] + YIL043C_COP_coated [cytoplasm] => H+ [cytoplasm] + phosphate [cytoplasm] + GDP [cytoplasm] + YIL043C [Golgi]. YIL043C_COPII_common_ERGLA_Ypt1p_Uso1p_bug1p_Bet3p_Bet5p_Trs20p_Trs23p_Trs31p_Trs33p COPII fusion, no gene assigned.
- 2 H2O [cytoplasm] + 2 GTP [cytoplasm] + YIL043C_mature [Golgi] => 2 H+ [cytoplasm] + 2 phosphate [cytoplasm] + 2 GDP [cytoplasm] + YIL043C_mature_COPI_G1 [cytoplasm]. YIL043C mature GLER COPI formation Arf1p Gea1p Gea2p Rer1p Erd2p Cop1p Sec26p Sec27p Sec21p Ret2p Sec28p Ret3p, no gene assigned.
- YIL043C_mature_COPI_G1 [cytoplasm] => YIL043C_mature [endoplasmic reticulum]. YIL043C mature GLER COPI uncoating and fission Rer1p Ret2p Cop1p Sec27p Sec21p Bet1p, no gene assigned.
- YIL043C_mature [endoplasmic reticulum] => YIL043C_folding [endoplasmic reticulum membrane]. YIL043C_mature_GLER3_final demand, no gene assigned.
- YIL043C_folding [endoplasmic reticulum membrane] => r_4196_1_fwd_complex [cytoplasm]. r_4196_1_fwd_complex_formation, no gene assigned.
- YIL043C_folding [endoplasmic reticulum membrane] => r_4196_1_rvs_complex [cytoplasm]. r_4196_1_rvs_complex_formation, no gene assigned.
- YIL043C_folding [endoplasmic reticulum membrane] => r_4197_1_fwd_complex [cytoplasm]. r_4197_1_fwd_complex_formation, no gene assigned.
- YIL043C_folding [endoplasmic reticulum membrane] => r_4197_1_rvs_complex [cytoplasm]. r_4197_1_rvs_complex_formation, no gene assigned.
- 29 H2O [cytoplasm] + 29 ATP [cytoplasm] + YIL048W_translocate_3 [cytoplasm] => 29 H+ [cytoplasm] + 29 phosphate [cytoplasm] + 29 ADP [cytoplasm] + YIL048W [endoplasmic reticulum]. YIL048W_Post_translation_PSTA_sec_BIP_NEFS_complex, no gene assigned.
- 8 Ubiquitin_for_Transfer [cytoplasm] + YIL048W_misf_G5 [endoplasmic reticulum] => 8 Ubiquitin [cytoplasm] + YIL048W_misf_G6 [cytoplasm]. YIL048W_ERADM_sec_Sbh1p_Sss1p_Ssh1p_Cdc48p_Ubx2p_Ufd1p_Npl4p_complex, no gene assigned.
- YIL048W_COP_coated [endoplasmic reticulum] => YIL048W_COP_coated [cytoplasm]. YIL048W_COPII_common_ERGLA_Sec12p_Sar1p_Sec23p_Sec24p_Erv29p COPII formation, no gene assigned.
- H2O [cytoplasm] + GTP [cytoplasm] + YIL048W_COP_coated [cytoplasm] => H+ [cytoplasm] + phosphate [cytoplasm] + GDP [cytoplasm] + YIL048W [Golgi]. YIL048W_COPII_common_ERGLA_Ypt1p_Uso1p_bug1p_Bet3p_Bet5p_Trs20p_Trs23p_Trs31p_Trs33p COPII fusion, no gene assigned.
- 2 H2O [cytoplasm] + 2 GTP [cytoplasm] + YIL048W_mature [Golgi] => 2 H+ [cytoplasm] + 2 phosphate [cytoplasm] + 2 GDP [cytoplasm] + YIL048W_mature_COPI_G1 [cytoplasm]. YIL048W mature GLER COPI formation Arf1p Gea1p Gea2p Rer1p Erd2p Cop1p Sec26p Sec27p Sec21p Ret2p Sec28p Ret3p, no gene assigned.
- YIL048W_mature_COPI_G1 [cytoplasm] => YIL048W_mature [endoplasmic reticulum]. YIL048W mature GLER COPI uncoating and fission Rer1p Ret2p Cop1p Sec27p Sec21p Bet1p, no gene assigned.
- YIL048W_mature [endoplasmic reticulum] => YIL048W_folding [endoplasmic reticulum membrane]. YIL048W_mature_GLER3_final demand, no gene assigned.
- YIL048W_folding [endoplasmic reticulum membrane] => r_3813_1_fwd_complex [cytoplasm]. r_3813_1_fwd_complex_formation, no gene assigned.
- YIL048W_folding [endoplasmic reticulum membrane] => r_3813_1_rvs_complex [cytoplasm]. r_3813_1_rvs_complex_formation, no gene assigned.
- YIL048W_folding [endoplasmic reticulum membrane] => r_3814_1_fwd_complex [cytoplasm]. r_3814_1_fwd_complex_formation, no gene assigned.
- YIL048W_folding [endoplasmic reticulum membrane] => r_3814_1_rvs_complex [cytoplasm]. r_3814_1_rvs_complex_formation, no gene assigned.
- YIL048W_folding [endoplasmic reticulum membrane] => r_3815_1_fwd_complex [cytoplasm]. r_3815_1_fwd_complex_formation, no gene assigned.
- YIL048W_folding [endoplasmic reticulum membrane] => r_3815_1_rvs_complex [cytoplasm]. r_3815_1_rvs_complex_formation, no gene assigned.
- YIL048W_folding [endoplasmic reticulum membrane] => r_3816_1_fwd_complex [cytoplasm]. r_3816_1_fwd_complex_formation, no gene assigned.
- YIL048W_folding [endoplasmic reticulum membrane] => r_3816_1_rvs_complex [cytoplasm]. r_3816_1_rvs_complex_formation, no gene assigned.
- YIL048W_folding [endoplasmic reticulum membrane] => r_3817_1_fwd_complex [cytoplasm]. r_3817_1_fwd_complex_formation, no gene assigned.
- YIL048W_folding [endoplasmic reticulum membrane] => r_3817_1_rvs_complex [cytoplasm]. r_3817_1_rvs_complex_formation, no gene assigned.
- YIL048W_folding [endoplasmic reticulum membrane] => r_3818_1_fwd_complex [cytoplasm]. r_3818_1_fwd_complex_formation, no gene assigned.
- YIL048W_folding [endoplasmic reticulum membrane] => r_3818_1_rvs_complex [cytoplasm]. r_3818_1_rvs_complex_formation, no gene assigned.
- YIL048W_folding [endoplasmic reticulum membrane] => r_3819_1_fwd_complex [cytoplasm]. r_3819_1_fwd_complex_formation, no gene assigned.
- YIL048W_folding [endoplasmic reticulum membrane] => r_3819_1_rvs_complex [cytoplasm]. r_3819_1_rvs_complex_formation, no gene assigned.
- YIL048W_folding [endoplasmic reticulum membrane] => r_3820_1_fwd_complex [cytoplasm]. r_3820_1_fwd_complex_formation, no gene assigned.
- YIL048W_folding [endoplasmic reticulum membrane] => r_3820_1_rvs_complex [cytoplasm]. r_3820_1_rvs_complex_formation, no gene assigned.
- YIL048W_folding [endoplasmic reticulum membrane] => r_3893_fwd_complex [cytoplasm]. r_3893_fwd_complex_formation, no gene assigned.
- YIL048W_folding [endoplasmic reticulum membrane] => r_3893_rvs_complex [cytoplasm]. r_3893_rvs_complex_formation, no gene assigned.
- YIL048W_folding [endoplasmic reticulum membrane] => r_3894_fwd_complex [cytoplasm]. r_3894_fwd_complex_formation, no gene assigned.
- YIL048W_folding [endoplasmic reticulum membrane] => r_3894_rvs_complex [cytoplasm]. r_3894_rvs_complex_formation, no gene assigned.
- YIL048W_folding [endoplasmic reticulum membrane] => r_3895_fwd_complex [cytoplasm]. r_3895_fwd_complex_formation, no gene assigned.
- YIL048W_folding [endoplasmic reticulum membrane] => r_3895_rvs_complex [cytoplasm]. r_3895_rvs_complex_formation, no gene assigned.
- YIL048W_folding [endoplasmic reticulum membrane] => r_3896_fwd_complex [cytoplasm]. r_3896_fwd_complex_formation, no gene assigned.
- YIL048W_folding [endoplasmic reticulum membrane] => r_3896_rvs_complex [cytoplasm]. r_3896_rvs_complex_formation, no gene assigned.
- YIL048W_folding [endoplasmic reticulum membrane] => r_3897_fwd_complex [cytoplasm]. r_3897_fwd_complex_formation, no gene assigned.
- YIL048W_folding [endoplasmic reticulum membrane] => r_3897_rvs_complex [cytoplasm]. r_3897_rvs_complex_formation, no gene assigned.
- YIL048W_folding [endoplasmic reticulum membrane] => r_3898_fwd_complex [cytoplasm]. r_3898_fwd_complex_formation, no gene assigned.
- YIL048W_folding [endoplasmic reticulum membrane] => r_3898_rvs_complex [cytoplasm]. r_3898_rvs_complex_formation, no gene assigned.
- YIL048W_folding [endoplasmic reticulum membrane] => r_3899_fwd_complex [cytoplasm]. r_3899_fwd_complex_formation, no gene assigned.
- YIL048W_folding [endoplasmic reticulum membrane] => r_3899_rvs_complex [cytoplasm]. r_3899_rvs_complex_formation, no gene assigned.
- YIL048W_folding [endoplasmic reticulum membrane] => r_3900_fwd_complex [cytoplasm]. r_3900_fwd_complex_formation, no gene assigned.
- YIL048W_folding [endoplasmic reticulum membrane] => r_3900_rvs_complex [cytoplasm]. r_3900_rvs_complex_formation, no gene assigned.
- 22 H2O [cytoplasm] + 22 ATP [cytoplasm] + YIL066C_translocate_3 [cytoplasm] => 22 H+ [cytoplasm] + 22 phosphate [cytoplasm] + 22 ADP [cytoplasm] + YIL066C [endoplasmic reticulum]. YIL066C_Post_translation_PSTA_sec_BIP_NEFS_complex, no gene assigned.
- 8 Ubiquitin_for_Transfer [cytoplasm] + YIL066C_DSB_misf_G5 [endoplasmic reticulum] => 8 Ubiquitin [cytoplasm] + YIL066C_DSB_misf_G6 [cytoplasm]. YIL066C_DSB_Survaliancecplx formation of misfoled protein_Yos9p_Hrd1p_Hrd3p, no gene assigned.
- YIL066C_DSB_COP_coated [endoplasmic reticulum] => YIL066C_DSB_COP_coated [cytoplasm]. YIL066C_DSB_COPII_common_ERGLA_Sec12p_Sar1p_Sec23p_Sec24p_Erv29p COPII formation, no gene assigned.
- H2O [cytoplasm] + GTP [cytoplasm] + YIL066C_DSB_COP_coated [cytoplasm] => H+ [cytoplasm] + phosphate [cytoplasm] + GDP [cytoplasm] + YIL066C_DSB [Golgi]. YIL066C_DSB_COPII_common_ERGLA_Ypt1p_Uso1p_bug1p_Bet3p_Bet5p_Trs20p_Trs23p_Trs31p_Trs33p COPII fusion, no gene assigned.
- YIL066C_DSB_mature [Golgi] => YIL066C_folding [cytoplasm]. YIL066C DSB mature transportFromGolgiToOthercompartment, no gene assigned.
- YIL094C_peptide [cytoplasm] => YIL094C_peptide [mitochondrion]. Importing YIL094C into m, no gene assigned.
- YIL094C_subunit [mitochondrion] => YIL094C_subunit [cytoplasm]. export YIL094C subunit from m, no gene assigned.
- H2O [cytoplasm] + YIL099W_translocate_3 [cytoplasm] => YIL099W [endoplasmic reticulum] + YIL099W_sp [endoplasmic reticulum]. YIL099W Signal peptidase, no gene assigned.
- YIL099W_sp [endoplasmic reticulum] => YIL099W_sp [cytoplasm]. YIL099W_export sp to cytosol, no gene assigned.
- 8 Ubiquitin_for_Transfer [cytoplasm] + YIL099W_misf_G5 [endoplasmic reticulum] => 8 Ubiquitin [cytoplasm] + YIL099W_misf_G6 [cytoplasm]. YIL099W_Survaliancecplx formation of misfoled protein_Yos9p_Hrd1p_Hrd3p, no gene assigned.
- YIL099W_COP_coated [endoplasmic reticulum] => YIL099W_COP_coated [cytoplasm]. YIL099W_COPII_common_ERGLA_Sec12p_Sar1p_Sec23p_Sec24p_Erv29p COPII formation, no gene assigned.
- H2O [cytoplasm] + GTP [cytoplasm] + YIL099W_COP_coated [cytoplasm] => H+ [cytoplasm] + phosphate [cytoplasm] + GDP [cytoplasm] + YIL099W [Golgi]. YIL099W_COPII_common_ERGLA_Ypt1p_Uso1p_bug1p_Bet3p_Bet5p_Trs20p_Trs23p_Trs31p_Trs33p COPII fusion, no gene assigned.
- 4 H2O [cytoplasm] + 4 GTP [cytoplasm] + YIL099W_mature [Golgi] => 4 H+ [cytoplasm] + 4 phosphate [cytoplasm] + 4 GDP [cytoplasm] + YIL099W_mature_CPY_G1 [vacuole]. YIL099W mature CPYI Gga1p Gga2p Arf1p Apl4p Apl2p Apm1p Aps1p Chc1p Clc1p Pep12p Vps45p Vps5p Swa2p, no gene assigned.
- H2O [cytoplasm] + ATP [cytoplasm] + YIL099W_mature_CPY_G1 [vacuole] => H+ [cytoplasm] + phosphate [cytoplasm] + ADP [cytoplasm] + YIL099W_folding [vacuole]. YIL099W mature CPYII Vps4p Vps27p Apl6p Aps3p Apm3p Apl5p Vam3p, no gene assigned.
- YIL099W_folding [vacuole] => r_0464_complex [cytoplasm]. r_0464_complex_formation, no gene assigned.
- YIL111W_peptide [cytoplasm] => YIL111W_peptide [mitochondrion]. Importing YIL111W into m, no gene assigned.
- YIL111W_subunit [mitochondrion] => YIL111W_subunit [cytoplasm]. export YIL111W subunit from m, no gene assigned.
- 7 H2O [cytoplasm] + 7 ATP [cytoplasm] + YIL124W_translocate_3 [cytoplasm] => 7 H+ [cytoplasm] + 7 phosphate [cytoplasm] + 7 ADP [cytoplasm] + YIL124W [endoplasmic reticulum]. YIL124W_Post_translation_PSTA_sec_BIP_NEFS_complex, no gene assigned.
- 8 Ubiquitin_for_Transfer [cytoplasm] + YIL124W_misf_G5 [endoplasmic reticulum] => 8 Ubiquitin [cytoplasm] + YIL124W_misf_G6 [cytoplasm]. YIL124W_Survaliancecplx formation of misfoled protein_Yos9p_Hrd1p_Hrd3p, no gene assigned.
- YIL124W_COP_coated [endoplasmic reticulum] => YIL124W_COP_coated [cytoplasm]. YIL124W_COPII_common_ERGLA_Sec12p_Sar1p_Sec23p_Sec24p_Erv29p COPII formation, no gene assigned.
- H2O [cytoplasm] + GTP [cytoplasm] + YIL124W_COP_coated [cytoplasm] => H+ [cytoplasm] + phosphate [cytoplasm] + GDP [cytoplasm] + YIL124W [Golgi]. YIL124W_COPII_common_ERGLA_Ypt1p_Uso1p_bug1p_Bet3p_Bet5p_Trs20p_Trs23p_Trs31p_Trs33p COPII fusion, no gene assigned.